One subsystem of CL_bin_11_pep (JianfengLiu1/Biohydrogen_GEMs_iMeta), a genome-scale metabolic model of an organism or community that the file does not name: 65 reactions and 53 genes.
The model file names no subsystems; reactions are grouped by the subsystem or pathway that their identifiers have in BiGG, VMH, KEGG or MetaCyc, so a group may be only a fragment of its pathway.

reaction | equation | compartment | EC | gene rule | PMID
N-acetylmuramate 6-phosphate hydrolase | N-acetylmuramate 6-phosphate + H2O => N-Acetyl-D-glucosamine 6-phosphate + D-Lactate | cytosol | 4.2.1.126 | CL_bin_11_GM001720 | -
N-acetylglucosamine-6-phosphate deacetylase | N-Acetyl-D-glucosamine 6-phosphate + H2O => Acetate + D-Glucosamine 6-phosphate | cytosol | 3.5.1.25 | CL_bin_11_GM000834 | -
Glucosamine-6-phosphate deaminase | D-Glucosamine 6-phosphate + H2O => D-Fructose 6-phosphate + Ammonium | cytosol | 3.5.99.6 | CL_bin_11_GM000008 | -
Mannitol-1-phosphate 5-dehydrogenase | D-Mannitol 1-phosphate + NAD+ <=> D-Fructose 6-phosphate + H+ + NADH | cytosol | 1.1.1.17 | CL_bin_11_GM000091 | -
Sorbitol-6-phosphate dehydrogenase | NAD+ + D-Sorbitol 6-phosphate <=> D-Fructose 6-phosphate + H+ + NADH | cytosol | 1.1.1.140 | CL_bin_11_GM000980 | -
N-Acetylneuraminate lyase | N-Acetylneuraminate => N-Acetyl-D-mannosamine + Pyruvate | cytosol | 4.1.3.3 | CL_bin_11_GM000451 | -
Alcohol dehydrogenase (glycerol) | D-Glyceraldehyde + H+ + NADH <=> Glycerol + NAD+ | cytosol | 1.1.1.21, 1.1.1.72 | CL_bin_11_GM000893 | -
Glycerol kinase | ATP + Glycerol => ADP + Glycerol 3-phosphate + H+ | cytosol | 2.7.1.30 | CL_bin_11_GM000792 | -
Glycerol-3-phosphatase | Glycerol 3-phosphate + H2O => Glycerol + Phosphate | cytosol | 3.1.3.2, 3.1.3.21 | CL_bin_11_GM002419 | -
3,5-cyclic-nucleotide phosphodiesterase | Cyclic diguanosine monophosphate + H2O => 5-Phosphoguanylyl(3->5)guanosine + H+ | cytosol | - | CL_bin_11_GM000541 | -
Cytidine hydrolase | Cytidine + H2O => Cytosine + D-Ribose | cytosol | 3.2.2.3, 3.2.2.8 | CL_bin_11_GM000212 | -
Ribokinase | ATP + D-Ribose => ADP + H+ + Alpha-D-Ribose 5-phosphate | cytosol | 2.7.1.15 | CL_bin_11_GM001963 | -
Phosphopentomutase | Alpha-D-Ribose 1-phosphate <=> Alpha-D-Ribose 5-phosphate | cytosol | 5.4.2.2, 5.4.2.7 | CL_bin_11_GM000964 | -
Ribose 5-phosphate phosphatase | H2O + Alpha-D-Ribose 5-phosphate => Phosphate + D-Ribose | cytosol | - | CL_bin_11_GM002419 | -
2-dehydro-3-deoxygluconokinase | 2-Dehydro-3-deoxy-D-gluconate + ATP => 2-Dehydro-3-deoxy-D-gluconate 6-phosphate + ADP + H+ | cytosol | 2.7.1.178, 2.7.1.45 | CL_bin_11_GM001177 or CL_bin_11_GM002589 | -
Deoxyribokinase | ATP + Deoxyribose => 2-Deoxy-D-ribose 5-phosphate + ADP + H+ | cytosol | 2.7.1.15 | CL_bin_11_GM002589 | -
Deoxyribose-phosphate aldolase | 2-Deoxy-D-ribose 5-phosphate => Acetaldehyde + Glyceraldehyde 3-phosphate | cytosol | 4.1.2.4 | CL_bin_11_GM000395 | -
Aldehyde dehydrogenase (acetaldehyde, NAD) | Acetaldehyde + H2O + NAD+ => Acetate + 2 H+ + NADH | cytosol | 1.2.1.3, 1.2.1.5 | CL_bin_11_GM000240 | -
Tagatose-bisphosphate aldolase | D-Tagatose 1,6-biphosphate <=> Dihydroxyacetone phosphate + Glyceraldehyde 3-phosphate | cytosol | 4.1.2.40 | - | -
Alkaline phosphatase | Dihydroxyacetone phosphate + H2O => Dihydroxyacetone + Phosphate | cytosol | 3.1.3.1, 3.1.3.2 | CL_bin_11_GM002197 | -
L-fuculose 1-phosphate aldolase | L-Fuculose 1-phosphate <=> Dihydroxyacetone phosphate + L-Lactaldehyde | cytosol | 4.1.2.17 | - | -
Rhamnulose-1-phosphate aldolase | L-Rhamnulose 1-phosphate <=> Dihydroxyacetone phosphate + L-Lactaldehyde | cytosol | 4.1.2.19 | - | -
Lactaldehyde dehydrogenase | H2O + L-Lactaldehyde + NAD+ => 2 H+ + L-Lactate + NADH | cytosol | 1.2.1.22 | - | -
Lacaldehyde reductase (S-propane-1,2-diol forming) | H+ + L-Lactaldehyde + NADH <=> (S)-Propane-1,2-diol + NAD+ | cytosol | 1.1.1.77 | CL_bin_11_GM000893 | -
Phosphopentomutase 2 (deoxyribose) | 2-Deoxy-D-ribose 1-phosphate <=> 2-Deoxy-D-ribose 5-phosphate | cytosol | 5.4.2.7 | CL_bin_11_GM000964 | -
L-fucose isomerase | L-Fucose <=> L-fuculose | cytosol | 5.3.1.3 | CL_bin_11_GM000882 | -
L-fuculokinase | ATP + L-fuculose => ADP + L-Fuculose 1-phosphate + H+ | cytosol | 2.7.1.51 | CL_bin_11_GM001416 | -
Beta-fructofuranosidase | H2O + Sucrose 6-phosphate => D-Fructose + D-Glucose 6-phosphate | cytosol | 3.2.1.26 | CL_bin_11_GM000921 | -
Hexokinase (D-fructose:ATP) | ATP + D-Fructose => ADP + D-Fructose 6-phosphate + H+ | cytosol | 2.7.1.1, 2.7.1.4 | CL_bin_11_GM000219 | -
Xylose isomerase | D-Glucose <=> D-Fructose | cytosol | 5.3.1.5 | CL_bin_11_GM001891 | -
Fructose-1-phosphate kinase | ATP + D-Fructose 1-phosphate => ADP + D-Fructose 1,6-bisphosphate + H+ | cytosol | 2.7.1.56 | CL_bin_11_GM001641 | -
A-galactosidase (melibiose) | H2O + Melibiose => D-Galactose + D-Glucose | cytosol | 3.2.1.22 | CL_bin_11_GM001153 or CL_bin_11_GM001500 or CL_bin_11_GM001808 or CL_bin_11_GM002174 | -
Galactokinase | ATP + D-Galactose <=> ADP + Alpha-D-Galactose 1-phosphate + H+ | cytosol | 2.7.1.6 | CL_bin_11_GM000086 or CL_bin_11_GM000827 | -
Glucarate dehydratase | D-Glucarate => 5-Dehydro-4-deoxy-D-glucarate + H2O | cytosol | 4.2.1.40 | - | -
5-dehydro-4-deoxyglucarate aldolase | 5-Dehydro-4-deoxy-D-glucarate => 2-Hydroxy-3-oxopropanoate + Pyruvate | cytosol | 4.1.2.20 | CL_bin_11_GM002209 | -
Hydroxypyruvate isomerase | Hydroxypyruvate <=> 2-Hydroxy-3-oxopropanoate | cytosol | 5.3.1.22 | CL_bin_11_GM001803 | -
Galactitol-1-phosphate dehydrogenase | Galactitol 1-phosphate + NAD+ <=> H+ + NADH + D-Tagatose 6-phosphate | cytosol | 1.1.1.251 | CL_bin_11_GM000370 or CL_bin_11_GM001764 or CL_bin_11_GM001872 | -
Phosphofructokinase | ATP + D-Tagatose 6-phosphate => ADP + H+ + D-Tagatose 1,6-biphosphate | cytosol | 2.7.1.11, 2.7.1.144, 2.7.1.56 | CL_bin_11_GM000352 or CL_bin_11_GM001641 | -
Glycolate oxidase | Glycolate + Ubiquinone-8 => Glyoxylate + Ubiquinol-8 | cytosol | - | CL_bin_11_GM000491 | -
Glycine transaminase | L-Glutamate + Glyoxylate => 2-Oxoglutarate + Glycine | cytosol | 2.6.1.4, 2.6.1.44 | CL_bin_11_GM001021 | -
Glycolate oxidase | Glycolate + Menaquinone 8 => Glyoxylate + Menaquinol 8 | cytosol | - | CL_bin_11_GM000077 or CL_bin_11_GM000491 | -
Glycolate oxidase | 2-Demethylmenaquinone 8 + Glycolate => 2-Demethylmenaquinol 8 + Glyoxylate | cytosol | - | CL_bin_11_GM000491 | -
Hydroxypyruvate reductase (NADH) | H+ + Hydroxypyruvate + NADH => (R)-Glycerate + NAD+ | cytosol | 1.1.1.26, 1.1.1.29, 1.1.1.81 | CL_bin_11_GM001022 | -
Hydroxypyruvate reductase (NADPH) | H+ + Hydroxypyruvate + NADPH => (R)-Glycerate + NADP+ | cytosol | 1.1.1.79, 1.1.1.81 | CL_bin_11_GM001022 | -
Ketoinositol reductase | 2-Inosose + H+ + NADPH => Myo-Inositol + NADP+ | cytosol | - | CL_bin_11_GM001129 | -
B-galactosidase | H2O + Lactose => D-Galactose + D-Glucose | cytosol | 3.2.1.108, 3.2.1.23 | CL_bin_11_GM002451 | -
Maltodextrin glucosidase (maltoheptaose) | H2O + Maltoheptaose => D-Glucose + Maltohexaose | cytosol | 3.2.1.20 | - | -
Maltodextrin phosphorylase (maltohexaose) | Maltohexaose + Phosphate <=> D-Glucose 1-phosphate + Maltopentaose | cytosol | 2.4.1.1 | - | -
Maltodextrin glucosidase (maltopentaose) | H2O + Maltopentaose => D-Glucose + Maltotetraose | cytosol | 3.2.1.20, 3.2.1.74 | - | -
Maltodextrin glucosidase (maltotetraose) | H2O + Maltotetraose => D-Glucose + Maltotriose | cytosol | - | - | -
Maltodextrin glucosidase (maltotriose) | H2O + Maltotriose => D-Glucose + Maltose | cytosol | 3.2.1.20 | - | -
2-Oxobutanoate formate lyase | 2-Oxobutanoate + CoA => Formate + Propanoyl-CoA | cytosol | 2.3.1.54 | CL_bin_11_GM001018 or CL_bin_11_GM002198 or (CL_bin_11_GM002198 and CL_bin_11_GM002424) | -
Propanoyl-CoA: succinate CoA-transferase | Propanoyl-CoA + Succinate => Propionate (n-C3:0) + Succinyl-CoA | cytosol | 2.8.3.1 | - | -
Acetate-CoA ligase (ADP-forming) | ATP + CoA + Propionate (n-C3:0) => ADP + Phosphate + Propanoyl-CoA | cytosol | 6.2.1.13 | - | -
Propionate kinase | ADP + Propanoyl phosphate <=> ATP + Propionate (n-C3:0) | cytosol | 2.7.2.15 | CL_bin_11_GM000208 | -
L-rhamnose isomerase | L-Rhamnose <=> L-Rhamnulose | cytosol | 5.3.1.14 | CL_bin_11_GM002437 | -
Rhamnulokinase | ATP + L-Rhamnulose => ADP + H+ + L-Rhamnulose 1-phosphate | cytosol | 2.7.1.5 | - | -
Sucrose hydrolyzing enzyme | H2O + Sucrose => D-Fructose + D-Glucose | cytosol | 2.4.1.10, 2.4.1.4, 2.4.1.9, 3.2.1.10, 3.2.1.20, 3.2.1.26, 3.2.1.48 | CL_bin_11_GM000921 | -
UDPglucose 4-epimerase | UDPglucose <=> UDPgalactose | cytosol | 5.1.3.2 | CL_bin_11_GM000351 | -
Uridine hydrolase | H2O + Uridine => D-Ribose + Uracil | cytosol | 3.2.2.3 | CL_bin_11_GM000212 | -
Xylose isomerase | D-Xylose <=> D-Xylulose | cytosol | 5.3.1.5 | CL_bin_11_GM001891 | -
Xylulokinase | ATP + D-Xylulose => ADP + H+ + D-Xylulose 5-phosphate | cytosol | 2.7.1.17 | CL_bin_11_GM001448 or CL_bin_11_GM001584 or CL_bin_11_GM001589 or CL_bin_11_GM002069 | -
3-methyl-2-oxobutanoate dehydrogenase (ferredoxin) | 3-Methyl-2-oxobutanoate + CoA + Ferredoxin (oxidized form 4:2) => CO2 + Ferredoxin (reduced form 4:2) + H+ + Isobutyryl-CoA | cytosol | - | - | -
Phenylacetate-CoA ligase | ATP + CoA + Phenylacetic acid => AMP + Phenylacetyl-CoA + Diphosphate | cytosol | 6.2.1.30 | CL_bin_11_GM002084 | -
Phenylacetyl-CoA thioesterase | H2O + Phenylacetyl-CoA => CoA + H+ + Phenylacetic acid | cytosol | - | - | -

Subsystem: Alternate Carbon Metabolism